Klebsiella_pneumoniae_subsp._pneumoniae_HS11286_Metacyc (JunGeng/Microbiota-D3): genome-scale metabolic model of Klebsiella pneumoniae subsp. pneumoniae HS11286 (continued)
- L-alanine degradation I: 2, 4
- L-threonine degradation II: 2, 3
- sulfate activation for sulfonation: 2, 3
- assimilatory sulfate reduction III: 2, 4
- assimilatory sulfate reduction I: 2, 3
- adenine and adenosine salvage I: 2, 3
- adenine and adenosine salvage II: 2, 2
- autoinducer AI-2 biosynthesis II (Vibrio): 2, 2
- autoinducer AI-2 biosynthesis I: 2, 2
- L-methionine degradation I (to L-homocysteine): 2, 2
- 4-aminobenzoate biosynthesis: 2, 3
- L-cysteine biosynthesis I: 2, 3
- acyl carrier protein metabolism: 2, 2
- methyl tert-butyl ether degradation: 2, 5
- ethylmalonyl-CoA pathway: 2, 5
- acetyl-CoA fermentation to butanoate II: 2, 5
- ketolysis: 2, 6
- pyruvate fermentation to (S)-acetoin: 2, 9
- pyruvate fermentation to (R)-acetoin II: 2, 9
- methanogenesis from acetate: 2, 8
- pyruvate fermentation to acetate IV: 2, 8
- acetate and ATP formation from acetyl-CoA I: 2, 8
- L-threonine degradation IV: 2, 4
- lipoate biosynthesis and incorporation I: 2, 2
- lipoate biosynthesis and incorporation II: 2, 2
- theophylline degradation: 2, 1
- nicotine degradation IV: 2, 7
- gamma-glutamyl cycle: 2, 7
- S-methyl-5'-thioadenosine degradation I: 2, 2
- propene degradation: 2, 1
- lipoprotein posttranslational modification: 2, 2
- di-trans,poly-cis-undecaprenyl phosphate biosynthesis: 2, 4
- mupirocin biosynthesis: 2, 2
- fatty acid biosynthesis initiation III: 2, 2
- citrate degradation: 2, 2
- superpathway of fatty acid biosynthesis initiation (E. coli): 2, 3
- fatty acid biosynthesis initiation II: 2, 3
- 2-methylcitrate cycle II: 2, 2
- 2-methylcitrate cycle I: 2, 2
- rhizobactin 1021 biosynthesis: 2, 2
- baumannoferrin biosynthesis: 2, 2
- aminopropanol phosphate biosynthesis I: 2, 2
- gondoate biosynthesis (anaerobic): 2, 2
- (Kdo)2-lipid A biosynthesis I: 2, 3
- urate conversion to allantoin I: 2, 3
- urate conversion to allantoin III: 2, 3
- androstenedione degradation: 2, 3
- vitamin B6 degradation: 2, 2
- L-aspartate degradation II: 2, 2
- pyrroloquinoline quinone biosynthesis: 2, 2
- thiamine diphosphate biosynthesis I (E. coli): 2, 2
- lipoate salvage I: 2, 1
- rifamycin B biosynthesis: 2, 1
- fatty acid biosynthesis (plant mitochondria): 2, 2
- aromatic biogenic amine degradation (bacteria): 2, 2
- hydrogen production V: 2, 10
- thiosulfate oxidation III (multienzyme complex): 2, 1
- 3-oxoadipate degradation: 2, 4
- L-selenocysteine biosynthesis II (archaea and eukaryotes): 2, 2
- malonate decarboxylase activation: 2, 3
- NAD salvage pathway IV (from nicotinamide riboside): 2, 1
- L-carnitine degradation III: 2, 3
- caffeine degradation III (bacteria, via demethylation): 2, 1
- trans-zeatin biosynthesis: 2, 1
- N-end rule pathway I (prokaryotic): 2, 1
- oxidized GTP and dGTP detoxification: 2, 1
- formaldehyde oxidation II (glutathione-dependent): 2, 2
- nitrate reduction VIIIb (dissimilatory): 2, 4
- NADH to cytochrome bo oxidase electron transfer II: 2, 5
- NADH to cytochrome bd oxidase electron transfer II: 2, 7
- aerobic respiration II (cytochrome c) (yeast): 2, 5
- NAD/NADP-NADH/NADPH mitochondrial interconversion (yeast): 2, 2
- glycerol-3-phosphate to cytochrome bo oxidase electron transfer: 2, 5
- D-lactate to cytochrome bo oxidase electron transfer: 2, 5
- pyruvate to cytochrome bo oxidase electron transfer: 2, 5
- NADH to cytochrome bo oxidase electron transfer I: 2, 18
- succinate to cytochrome bo oxidase electron transfer: 2, 8
- aerobic respiration I (cytochrome c): 2, 18
- aerobic respiration III (alternative oxidase pathway): 2, 18
- NADH to cytochrome bd oxidase electron transfer I: 2, 20
- pyruvate fermentation to acetate V: 2, 5
- pyruvate to cytochrome bd oxidase electron transfer: 2, 7
- vanillin and vanillate degradation II: 2, 4
- yersiniabactin biosynthesis: 2, 4
- tabtoxinine-beta-lactam biosynthesis: 2, 5
- formate to dimethyl sulfoxide electron transfer: 2, 12
- nitrate reduction III (dissimilatory): 2, 15
- teichuronic acid biosynthesis (B. subtilis 168): 2, 2
- glycerol-3-phosphate to fumarate electron transfer: 2, 7
- NADH to fumarate electron transfer: 2, 17
- nitrate reduction IX (dissimilatory): 2, 10
- nitrate reduction VIII (dissimilatory): 2, 20
- protein N-glycosylation processing phase (plants and animals): 2, 1
- protein N-glycosylation processing phase (yeast): 2, 1
- L-phenylalanine degradation II (anaerobic): 2, 5
- NADH to dimethyl sulfoxide electron transfer: 2, 17
- D-threonate degradation: 2, 2
- succinate to cytochrome bd oxidase electron transfer: 2, 10
- zwittermicin A biosynthesis: 2, 2
- D-xylose degradation I: 2, 5
- xanthine and xanthosine salvage: 2, 2
- UDP-N-acetyl-alpha-D-mannosaminouronate biosynthesis: 2, 2
- ethylene biosynthesis III (microbes): 2, 6
- Methanobacterium thermoautotrophicum biosynthetic metabolism: 2, 2
- L-proline biosynthesis II (from arginine): 2, 2
- trehalose biosynthesis I: 2, 2
- hydroxymethylpyrimidine salvage: 2, 2
- 4-amino-2-methyl-5-diphosphomethylpyrimidine biosynthesis: 2, 2
- NAD phosphorylation and transhydrogenation: 2, 3
- L-cysteine biosynthesis IX (Trichomonas vaginalis): 2, 3
- thiamine salvage I: 2, 2
- N-acetyl-D-galactosamine degradation: 2, 6
- D-galactosamine and N-acetyl-D-galactosamine degradation: 2, 6
- chitin biosynthesis: 2, 2
- streptomycin biosynthesis: 2, 3
- cardiolipin biosynthesis II: 2, 4
- cardiolipin biosynthesis III: 2, 4
- phosphatidylglycerol biosynthesis I (plastidic): 2, 4
- phosphatidylglycerol biosynthesis II (non-plastidic): 2, 4
- peptidoglycan biosynthesis I (meso-diaminopimelate containing): 2, 2
- 1,5-anhydrofructose degradation: 2, 2
- D-sorbitol biosynthesis I: 2, 4
- GDP-mannose biosynthesis: 2, 2
- 10,13-epoxy-11-methyl-octadecadienoate biosynthesis: 2, 2
- formate assimilation into 5,10-methylenetetrahydrofolate: 2, 1
- mannitol biosynthesis: 2, 4
- bis(guanylyl molybdenum cofactor) biosynthesis: 2, 1
- autoinducer CAI-1 biosynthesis: 1, 1
- hydrogen sulfide biosynthesis II (mammalian): 1, 5
- L-lactaldehyde degradation (anaerobic): 1, 4
- L-rhamnose degradation III: 1, 1
- pyruvate fermentation to lactate: 1, 1
- butanol and isobutanol biosynthesis (engineered): 1, 1
- Kdo transfer to lipid IVA II: 1, 1
- L-gulonate degradation: 1, 1
- D-glucuronate degradation II: 1, 1
- D-galacturonate degradation II: 1, 1
- [2Fe-2S] iron-sulfur cluster biosynthesis: 1, 1
- heme a biosynthesis: 1, 1
- 6-hydroxymethyl-dihydropterin diphosphate biosynthesis V (Pyrococcus): 1, 1
- guanine and guanosine salvage II: 1, 2
- guanine and guanosine salvage III: 1, 1
- drosopterin and aurodrosopterin biosynthesis: 1, 1
- threo-tetrahydrobiopterin biosynthesis: 1, 1
- erythro-tetrahydrobiopterin biosynthesis II: 1, 1
- erythro-tetrahydrobiopterin biosynthesis I: 1, 1
- glutathionylspermidine biosynthesis: 1, 1
- terrequinone A biosynthesis: 1, 1
- glutathione-mediated detoxification II: 1, 1
- ipsdienol biosynthesis: 1, 1
- (3R)-linalool biosynthesis: 1, 1
- viridicatumtoxin biosynthesis: 1, 1
- linalool biosynthesis I: 1, 1
- (3S)-linalool biosynthesis: 1, 1
- geranyl diphosphate biosynthesis: 1, 1
- L-ascorbate degradation IV: 1, 1
- 3,5,6-trichloro-2-pyridinol degradation: 1, 1
- folate polyglutamylation: 1, 1
- glycine betaine degradation II (mammalian): 1, 1
- glycine biosynthesis I: 1, 1
- glycerophosphodiester degradation: 1, 2
- glycerol degradation I: 1, 2
- glycerol degradation III: 1, 3
- L-glutamate biosynthesis III: 1, 6
- ergothioneine biosynthesis I (bacteria): 1, 1
- homoglutathione biosynthesis: 1, 1
- ammonia assimilation cycle I: 1, 1
- ammonia assimilation cycle II: 1, 1
- L-glutamine biosynthesis I: 1, 1
- nitrate reduction II (assimilatory): 1, 1
- L-glutamine degradation I: 1, 2
- beta-D-glucuronide and D-glucuronate degradation: 1, 1
- violdelphin biosynthesis: 1, 1
- chitin degradation I (archaea): 1, 1
- D-gluconate degradation: 1, 1
- L-idonate degradation: 1, 1
- sorbitol biosynthesis II: 1, 1
- trehalose degradation IV: 1, 4
- D-glucarate degradation II: 1, 2
- sulfoquinovose degradation I: 1, 1
- Escherichia coli serotype O9a O-antigen biosynthesis: 1, 1
- beta-D-galactosaminyl-(1rarr3)-N-acetyl-alpha-D-galactosamine biosynthesis: 1, 1
- Escherichia coli serotype O86 O-antigen biosynthesis: 1, 1
- glycolate and glyoxylate degradation I: 1, 4
- 2-O-alpha-mannosyl-D-glycerate degradation: 1, 4
- L-galactonate degradation: 1, 1
- cyanate degradation: 1, 1
- pectin degradation II: 1, 1
- D-galactarate degradation II: 1, 1
- 4-aminobutanoate degradation V: 1, 2
- 4-aminobutanoate degradation III: 1, 2
- felinine and 3-methyl-3-sulfanylbutan-1-ol biosynthesis: 1, 2
- D-serine degradation: 1, 2
- L-tryptophan degradation II (via pyruvate): 1, 2
- L-cysteine degradation II: 1, 2
- L-serine degradation: 1, 2
- L-methionine degradation II: 1, 2
- hypoglycin biosynthesis: 1, 2
- narbomycin, pikromycin and novapikromycin biosynthesis: 1, 1
- methymycin, neomethymycin and novamethymycin biosynthesis: 1, 1
- sucrose degradation VII (sucrose 3-dehydrogenase): 1, 3
- methyl phomopsenoate biosynthesis: 1, 1
- monoacylglycerol metabolism (yeast): 1, 1
- GDP-D-glycero-alpha-D-manno-heptose biosynthesis: 1, 2
- tRNA-uridine 2-thiolation (thermophilic bacteria): 1, 1
- tRNA-uridine 2-thiolation (mammalian mitochondria): 1, 1
- tRNA-uridine 2-thiolation (cytoplasmic): 1, 1
- L-alanine biosynthesis III: 1, 1
- D-allose degradation: 1, 2
- taurine degradation IV: 1, 1
- fatty acid beta-oxidation III (unsaturated, odd number): 1, 2
- daunorubicin biosynthesis: 1, 1
- aclacinomycin biosynthesis: 1, 1
- guanylyl molybdenum cofactor biosynthesis: 1, 1
- DIBOA-glucoside biosynthesis: 1, 1
- demethylmenaquinol-8 biosynthesis I: 1, 1
- vancomycin resistance I: 1, 1
- pyruvate fermentation to acetoin III: 1, 1
- acrylate degradation: 1, 1
- petrobactin biosynthesis: 1, 1
- shikimate degradation II: 1, 1
- alginate degradation: 1, 1
- 3-chlorotoluene degradation II: 1, 1
- pyrimidine nucleobases salvage II: 1, 2
- 4-ethylphenol degradation (anaerobic): 1, 1
- hydrogen sulfide biosynthesis I: 1, 1
- delphinidin diglucoside biosynthesis (acyl-glucose dependent): 1, 1
- pelargonidin diglucoside biosynthesis (acyl-glucose dependent): 1, 1
- UTP and CTP dephosphorylation II: 1, 2
- creatinine degradation I: 1, 1
- gentamicin biosynthesis: 1, 1
- dimethyl sulfide degradation I: 1, 1
- polybrominated phenols biosynthesis: 1, 1
- p-HBAD biosynthesis: 1, 1
- 4-hydroxybenzoate biosynthesis II (bacteria): 1, 1
- bacilysin biosynthesis: 1, 2
- L-tyrosine biosynthesis II: 1, 2
- salinosporamide A biosynthesis: 1, 2
- L-tyrosine biosynthesis III: 1, 2
- L-phenylalanine biosynthesis II: 1, 2
- acetoin degradation: 1, 1
- phospholipid remodeling (phosphatidylethanolamine, yeast): 1, 1
- methanol oxidation to formaldehyde IV: 1, 3
- L-proline degradation: 1, 2
- ethylene biosynthesis II (microbes): 1, 2
- L-arginine degradation I (arginase pathway): 1, 2
- phenylpropanoid biosynthesis: 1, 1
- suberin monomers biosynthesis: 1, 1
- phenylpropanoids methylation (ice plant): 1, 1
- scopoletin biosynthesis: 1, 1
- chlorogenic acid biosynthesis I: 1, 1
- capsaicin biosynthesis: 1, 1
- L-valine degradation II: 1, 1
- L-leucine degradation IV (Stickland reaction): 1, 2
- L-leucine degradation III: 1, 2
- L-isoleucine biosynthesis V: 1, 1
- L-isoleucine degradation II: 1, 1
- homofuraneol biosynthesis: 1, 1
- furaneol and mesifurane biosynthesis: 1, 1
- ethylene glycol biosynthesis (engineered): 1, 1
- lactose degradation III: 1, 2
- salicin biosynthesis: 1, 1
- salicortin biosynthesis: 1, 1
- toluene degradation to benzoate: 1, 1
- choline degradation IV: 1, 1
- glycine betaine biosynthesis III (plants): 1, 1
- glycine betaine biosynthesis II (Gram-positive bacteria): 1, 1
- superpathway of L-aspartate and L-asparagine biosynthesis: 1, 2
- L-asparagine degradation I: 1, 2
- L-asparagine biosynthesis II: 1, 2
- parathion degradation: 1, 1
- putrescine biosynthesis II: 1, 1
- spermidine biosynthesis III: 1, 1
- arginine dependent acid resistance: 1, 1
- L-arginine degradation IV (arginine decarboxylase/agmatine deiminase pathway): 1, 1
- 4-hydroxy-2(1H)-quinolone biosynthesis: 1, 2
- acridone alkaloid biosynthesis: 1, 2
- superpathway of dTDP-glucose-derived O-antigen building blocks biosynthesis: 1, 1
- adenosine nucleotides degradation III: 1, 2
- putrescine degradation IV: 1, 3
- putrescine degradation V: 1, 3
- phenylethanol biosynthesis: 1, 1
- melibiose degradation: 1, 2
- allantoin degradation to ureidoglycolate II (ammonia producing): 1, 1
- acetaldehyde biosynthesis I: 1, 2
- pyruvate fermentation to ethanol II: 1, 2
- L-alanine degradation III: 1, 2
- L-alanine biosynthesis II: 1, 2
- plastoquinol-9 biosynthesis II: 1, 1
- ubiquinol-9 biosynthesis (prokaryotic): 1, 1
- menaquinol-8 biosynthesis: 1, 1
- fatty acid beta-oxidation (peroxisome, yeast): 1, 1
- 5-nitroanthranilate degradation: 1, 2
- phosphate acquisition: 1, 1
- acyl carrier protein activation: 1, 1
- protein O-glycosylation (Neisseria): 1, 1
- crotonate fermentation (to acetate and cyclohexane carboxylate): 1, 4
- 2-methylpropene degradation: 1, 4
- glutaryl-CoA degradation: 1, 4
- isopropanol biosynthesis (engineered): 1, 4
- pyruvate fermentation to hexanol (engineered): 1, 4
- polyhydroxybutanoate biosynthesis: 1, 4
- pyruvate fermentation to acetone: 1, 4
- pyruvate fermentation to butanoate: 1, 4
- ketogenesis: 1, 4
- acetoacetate degradation (to acetyl CoA): 1, 4
- pyruvate fermentation to (R)-acetoin I: 1, 8
- glycine degradation (Stickland reaction): 1, 5
- ethanol degradation III: 1, 1
- cis-genanyl-CoA degradation: 1, 1
- acetate conversion to acetyl-CoA: 1, 1
- ethanol degradation IV: 1, 1
- triethylamine degradation: 1, 3
- 8-amino-7-oxononanoate biosynthesis III: 1, 1
- lipoate biosynthesis and incorporation III (Bacillus): 1, 1
- trehalose biosynthesis IV: 1, 1
- 2-oxoisovalerate decarboxylation to isobutanoyl-CoA: 1, 2
- 5-hydroxymethylfurfural degradation: 1, 1
- S-methyl-5-thio-alpha-D-ribose 1-phosphate degradation II: 1, 1
- toluene degradation to benzoyl-CoA (anaerobic): 1, 1
- octaprenyl diphosphate biosynthesis: 1, 1
- trehalose degradation VI (periplasmic): 1, 2
- cyanurate degradation: 1, 2
- indole-3-acetate biosynthesis VI (bacteria): 1, 1
- L-tryptophan degradation VIII (to tryptophol): 1, 1
- ornithine lipid biosynthesis: 1, 2
- 4-coumarate degradation (aerobic): 1, 1
- 4-methylphenol degradation to protocatechuate: 1, 1
- 4-chlorobenzoate degradation: 1, 1
- 4-hydroxymandelate degradation: 1, 1
- NADH repair: 1, 1
- 2-nitrotoluene degradation: 1, 1
- phthiocerol biosynthesis: 1, 1
- palmitoleate biosynthesis II (plants and bacteria): 1, 1
- methyl parathion degradation: 1, 1
- L-aspartate degradation I: 1, 1
- L-aspartate biosynthesis: 1, 1
- methylthiopropanoate degradation I (cleavage): 1, 1
- lipoate salvage II: 1, 1
- acetone degradation III (to propane-1,2-diol): 1, 2
- 1,4-dimethylbenzene degradation to 4-methylbenzoate: 1, 1
- 1,3-dimethylbenzene degradation to 3-methylbenzoate: 1, 1
- xyloglucan degradation II (exoglucanase): 1, 1
- betalamic acid biosynthesis: 1, 1
- D-xylose degradation III: 1, 2
- D-xylose degradation V: 1, 2
- rhamnogalacturonan type I degradation II (bacteria): 1, 1
- sulfoacetaldehyde degradation III: 1, 1
- glycine biosynthesis II: 1, 1
- cellulose and hemicellulose degradation (cellulolosome): 1, 1
- triacylglycerol degradation: 1, 1
- L-serine biosynthesis II: 1, 1
- thiosulfate oxidation IV (multienzyme complex): 1, 1
- thioredoxin pathway: 1, 1
- gallate biosynthesis: 1, 2
- NAD biosynthesis III (from nicotinamide): 1, 1
- juvenile hormone III biosynthesis I: 1, 1
- malonate degradation II (biotin-dependent): 1, 1
- L-tryptophan degradation XI (mammalian, via kynurenine): 1, 1
- 2-aminoethylphosphonate degradation II: 1, 1
- rosmarinic acid biosynthesis II: 1, 1
- sulfolactate degradation I: 1, 1
- glutathione degradation (DUG pathway - yeast): 1, 4
- NAD salvage pathway III (to nicotinamide riboside): 1, 1
- glutathione-glutaredoxin redox reactions: 1, 1
- choline biosynthesis I: 1, 1
- limonene degradation III (to perillate): 1, 11
- 8-amino-7-oxononanoate biosynthesis II: 1, 1
- pectin degradation I: 1, 1
- cis-zeatin biosynthesis: 1, 1
- nitrobenzene degradation II: 1, 1
- cyclopropane fatty acid (CFA) biosynthesis: 1, 1
- taurine degradation III: 1, 1
- 3-methylbutanol biosynthesis (engineered): 1, 1
- phosphopantothenate biosynthesis III (archaebacteria): 1, 2
- 2-chlorobenzoate degradation: 1, 1
- nitrate reduction X (dissimilatory, periplasmic): 1, 1
- L-lysine degradation II (L-pipecolate pathway): 1, 5
- L-lysine biosynthesis IV: 1, 5
- L-lysine degradation V: 1, 5
- L-lysine biosynthesis V: 1, 5
- L-lysine degradation XI (mammalian): 1, 5
- fructose degradation: 1, 1
- Fe(II) oxidation: 1, 14
- vitamin K-epoxide cycle: 1, 1
- superpathway of glycolysis, pyruvate dehydrogenase, TCA, and glyoxylate bypass: 1, 3
- L-glutamine degradation II: 1, 3
- L-glutamate biosynthesis I: 1, 3
- pinoresinol degradation: 1, 1
- vanillin and vanillate degradation I: 1, 1
- pyochelin biosynthesis: 1, 1
- pseudomonine biosynthesis: 1, 1
- salicylate degradation IV: 1, 1
- ATP biosynthesis: 1, 5
- adenosylcobalamin salvage from cobalamin: 1, 2
- cobalamin salvage (eukaryotic): 1, 2
- meso-butanediol biosynthesis I: 1, 1
- formate to nitrite electron transfer: 1, 8
- formate to trimethylamine N-oxide electron transfer: 1, 8
- L-asparagine biosynthesis I: 1, 1
- D-malate degradation: 1, 3
- L-malate degradation II: 1, 1
- methylglyoxal degradation IV: 1, 1
- hydrogen to fumarate electron transfer: 1, 4
- phosalacine biosynthesis: 1, 1
- phosphinothricin tripeptide biosynthesis: 1, 1
- penicillin G and penicillin V biosynthesis: 1, 1
- phenylacetate degradation II (anaerobic): 1, 1
- L-phenylalanine degradation VI (Stickland reaction): 1, 3
- L-phenylalanine degradation III: 1, 3
- NADH to hydrogen peroxide electron transfer: 1, 13
- NADH to trimethylamine N-oxide electron transfer: 1, 13
- nitrate reduction I (denitrification): 1, 2
- nitrate reduction VII (denitrification): 1, 2
- hydrogen to dimethyl sulfoxide electron transfer: 1, 4
- IM-2 type gamma-butyrolactones biosynthesis: 1, 5
- virginiae butanolide type gamma-butyrolactones biosynthesis: 1, 1
- D-erythronate degradation I: 1, 1
- hentriaconta-3,6,9,12,15,19,22,25,28-nonaene biosynthesis: 1, 1
- jasmonoyl-L-isoleucine inactivation: 1, 1
- dapdiamides biosynthesis: 1, 1
- staphyloferrin B biosynthesis: 1, 1
- dimethyl sulfide degradation II (oxidation): 1, 1
- putrescine degradation III: 1, 1
- roseoflavin biosynthesis: 1, 1
- oleandomycin activation/inactivation: 1, 4
- glycerol-3-phosphate to hydrogen peroxide electron transport: 1, 3
- D-arabitol degradation: 1, 3
- heme b biosynthesis IV (Gram-positive bacteria): 1, 1
- urea degradation II: 1, 3
- 6-gingerol analog biosynthesis (engineered): 1, 1
- octane oxidation: 1, 1
- pyrimidine nucleobases salvage I: 1, 1
- UDP-alpha-D-glucuronate biosynthesis (from UDP-glucose): 1, 1
- colanic acid building blocks biosynthesis: 1, 1
- superpathway of UDP-glucose-derived O-antigen building blocks biosynthesis: 1, 1
- UDP-alpha-D-galactose biosynthesis: 1, 1
- mycolyl-arabinogalactan-peptidoglycan complex biosynthesis: 1, 1
- L-homomethionine biosynthesis: 1, 3
- dimethylsulfoniopropanoate biosynthesis III (algae): 1, 3
- L-ascorbate biosynthesis V: 1, 1
- UDP-alpha-D-galacturonate biosynthesis I (from UDP-D-glucuronate): 1, 1
- 3-methylthiopropanoate biosynthesis: 1, 1
- rosmarinic acid biosynthesis I: 1, 2
- L-tyrosine degradation V (Stickland reaction): 1, 2
- 4-hydroxybenzoate biosynthesis I (eukaryotes): 1, 2
- (S)-reticuline biosynthesis I: 1, 2
- atromentin biosynthesis: 1, 2
- L-tyrosine degradation IV (to 4-methylphenol): 1, 2
- L-tyrosine degradation III: 1, 2
- 4-hydroxyphenylpyruvate biosynthesis: 1, 2
- L-tyrosine degradation I: 1, 2
- L-tyrosine degradation II: 1, 2
- propane degradation II: 1, 2
- propane degradation I: 1, 2
- ectoine degradation: 1, 1
- pyoverdine I biosynthesis: 1, 1
- gamma-resorcylate degradation I: 1, 1
- gamma-resorcylate degradation II: 1, 1
- rutin degradation: 1, 2
- sucrose degradation V (sucrose alpha-glucosidase): 1, 1
- L-ornithine degradation II (Stickland reaction): 1, 1
- L-arginine degradation VI (arginase 2 pathway): 1, 1
- trehalose biosynthesis III: 1, 1
- trehalose biosynthesis II: 1, 1
- PRPP biosynthesis: 1, 1
- glycine biosynthesis IV: 1, 1
- L-threonine degradation V: 1, 2
- thiosulfate disproportionation IV (rhodanese): 1, 3
- fermentation to 2-methylbutanoate: 1, 1
- beta-alanine biosynthesis II: 1, 1
- acyl-CoA hydrolysis: 1, 1
- thiamine diphosphate biosynthesis IV (eukaryotes): 1, 1
- thiamine diphosphate biosynthesis II (Bacillus): 1, 1
- 3-dimethylallyl-4-hydroxybenzoate biosynthesis: 1, 1
- L-phenylalanine biosynthesis III (cytosolic, plants): 1, 1
- glycogen degradation II: 1, 1
- starch degradation III: 1, 1
- starch degradation V: 1, 1
- dissimilatory sulfate reduction II (to thiosulfate): 1, 2
- dissimilatory sulfate reduction I (to hydrogen sufide)): 1, 2
- assimilatory sulfate reduction II: 1, 2
- sulfite oxidation III: 1, 2
- N-methylpyrrolidone degradation: 1, 3
- 4-aminobutanoate degradation IV: 1, 3
- superpathway of phospholipid biosynthesis II (plants): 1, 1
- phosphatidylethanolamine biosynthesis I: 1, 1
- pyruvate fermentation to acetate VI: 1, 2
- sulfolactate degradation II: 1, 3
- sulfoacetaldehyde degradation I: 1, 3
- vindoline and vinblastine biosynthesis: 1, 1
- ajmaline and sarpagine biosynthesis: 1, 1
- styrene degradation: 1, 2
- phenylethylamine degradation II: 1, 2
- sucrose biosynthesis III: 1, 1
- spermidine biosynthesis I: 1, 1
- spermine and spermidine degradation I: 1, 1
- superpathway of coenzyme A biosynthesis III (mammals): 1, 1
- phosphopantothenate biosynthesis II: 1, 1
- D-sorbitol degradation II: 1, 2
- L-sorbose degradation: 1, 2
- D-cycloserine biosynthesis: 1, 1
- seleno-amino acid biosynthesis (plants): 1, 1
- superpathway of ornithine degradation: 1, 1
- putrescine biosynthesis III: 1, 1
- L-citrulline degradation: 1, 1
- sedoheptulose bisphosphate bypass: 1, 1
- guadinomine B biosynthesis: 1, 1
- 2'-deoxymugineic acid phytosiderophore biosynthesis: 1, 1
- S-adenosyl-L-methionine biosynthesis: 1, 1
- ethylene biosynthesis I (plants): 1, 1
- aldoxime degradation: 1, 1
- 1-chloro-2-nitrobenzene degradation: 1, 1
- N-acetylglucosamine degradation II: 1, 1
- myo-inositol degradation II: 1, 2
- myo-, chiro- and scyllo-inositol degradation: 1, 2
- anthranilate degradation II (aerobic): 1, 1
- S-methyl-L-methionine cycle: 1, 1
- S-methyl-5'-thioadenosine degradation IV: 1, 1
- methanol oxidation to formaldehyde II: 1, 2
- 3-hydroxy-L-homotyrosine biosynthesis: 1, 1
- beta-(1,4)-mannan degradation: 1, 1
- L-ascorbate biosynthesis I (L-galactose pathway): 1, 1
- beta-1,4-D-mannosyl-N-acetyl-D-glucosamine degradation: 1, 1
- D-mannose degradation: 1, 1
- mannitol degradation II: 1, 1
- mannitol degradation I: 1, 1
- phytol degradation: 1, 1
- crotonyl-CoA/ethylmalonyl-CoA/hydroxybutyryl-CoA cycle (engineered): 1, 1
- glycolate and glyoxylate degradation II: 1, 1
- L-lysine degradation X: 1, 2
- L-lysine degradation I: 1, 2
- bisucaberin biosynthesis: 1, 2
- desferrioxamine E biosynthesis: 1, 2
- desferrioxamine B biosynthesis: 1, 2
- lupanine biosynthesis: 1, 2